One subsystem of output (mishakula-group/BioEMMA_article), a genome-scale metabolic model of an organism or community that the file does not name: 10 reactions and 6 genes.

- H+ + NADH + Glycerone-phosphate -> NAD + Glycerol-3-phosphate in the cytosol. sn-Glycerol-3-phosphate:NAD+ 2-oxidoreductase (EC 1.1.1.94), encoded by BJKHBEAE_02169. KEGG R00842; MetaNetX MNXR99876.
- H+ + Glycerol-3-phosphate + ADPglucose <-> ADP + 2-(beta-D-Glucosyl)-sn-glycerol 3-phosphate in the cytosol. ADP-glucose:sn-glycerol-3-phosphate 2-b-D-glucosyltransferase (EC 2.4.1.213), encoded by BJKHBEAE_00094.
- H2O + 2-(beta-D-Glucosyl)-sn-glycerol 3-phosphate -> Phosphate + H+ + 2-(beta-D-Glucosyl)-sn-glycerol in the cytosol. 2-(beta-D-glucosyl)-sn-glycerol-3-phosphate phosphohydrolase (EC 3.1.3.69), no gene assigned.
- H+ + NADPH + Glycerone-phosphate -> NADP + Glycerol-3-phosphate in the cytosol. sn-Glycerol-3-phosphate:NADP+ 2-oxidoreductase (EC 1.1.1.94), encoded by BJKHBEAE_02169. KEGG R00844; MetaNetX MNXR99877.
- ATP + Glucose-1-phosphate <-> PPi + ADPglucose in the cytosol. ATP:alpha-D-glucose-1-phosphate adenylyltransferase (EC 2.7.7.27), encoded by BJKHBEAE_02678. KEGG R00948; MetaNetX MNXR100243.
- Glucose-1-phosphate <-> D-glucose-6-phosphate in the cytosol. alpha-D-Glucose 1-phosphate 1,6-phosphomutase (EC 5.4.2.2), encoded by BJKHBEAE_03280 or BJKHBEAE_03732. KEGG R08639; MetaNetX MNXR102548.
- Ribose 1-phosphate <-> ribose-5-phosphate in the cytosol. D-Ribose 1,5-phosphomutase (EC 5.4.2.2), encoded by BJKHBEAE_02290 or BJKHBEAE_03280 or BJKHBEAE_03732. MetaNetX MNXR106810.
- alpha-D-Hexose 1-phosphate <-> alpha-D-Hexose 6-phosphate in the cytosol. alpha-D-Hexose 1-phosphate 1,6-phosphomutase (EC 5.4.2.2), encoded by BJKHBEAE_03280 or BJKHBEAE_03732. KEGG R03319; MetaNetX MNXR108091.
- Glucose-1-phosphate <-> beta-D-Glucose 6-phosphate in the cytosol. alpha-D-glucose 1,6-phosphomutase (EC 5.4.2.2), encoded by BJKHBEAE_03280 or BJKHBEAE_03732.
- Ribose 1-phosphate <-> alpha-D-Ribose 5-phosphate in the cytosol. D-Ribose 1,5-phosphomutase (EC 5.4.2.2), encoded by BJKHBEAE_02290 or BJKHBEAE_03280 or BJKHBEAE_03732.

Subsystem: glucosylglycerol biosynthesis